1017.4 (emmamglass/ProbioticsAndWomensHealth): Arginine and proline metabolism
Organism: Capnocytophaga gingivalis
7 reactions and 9 genes.
The model file names no subsystems; reactions are grouped by the subsystem or pathway that their identifiers have in BiGG, VMH, KEGG or MetaCyc, so a group may be only a fragment of its pathway.
Gene identifiers with a prefix, such as pgt:PGTDC60_0506, appear to be sequence matches in KEGG and can belong to other species.

1. ARGININE-DEIMINASE-RXN, EC 3.5.3.6
   L-Arginine + H2O → Citrulline + NH3  (cytosol)
   Genes: pgt:PGTDC60_0506

2. ARGDC, EC 4.1.1.19
   L-Arginine + H+ ⇌ Agmatine + CO2  (cytosol)
   Genes: cgh:CGC50_12550

3. Agmatinase, EC 3.5.3.11
   H2O + Agmatine → Urea + Putrescine  (cytosol)
   Genes: cgh:CGC50_02805

4. Acetyl-Coa:Putrescine N-Acetyltransferase, EC 2.3.1.57
   Putrescine + Acetyl-CoA → N-Acetylputrescine + CoA + H+  (cytosol)
   Genes: cgh:CGC50_02845 or bpum:BW16_02895 or bcu:BCAH820_C0002

5. 4-Guanidinobutanamide amidohydrolase, EC 3.5.1.4
   4-Guanidinobutanamide + H2O → 4-Guanidinobutanoate + NH3  (cytosol)
   Genes: lagg:B0E33_10030

6. 2-N-acetyl-L-ornithine:2-oxoglutarate 5-aminotransferase, EC 2.6.1.11
   N-Acetylornithine + 2-Oxoglutarate ⇌ 2-Acetamido-5-oxopentanoate + L-Glutamate  (cytosol)
   Genes: cgh:CGC50_01095

7. L-erythro-4-Hydroxyglutamate:2-oxoglutarate aminotransferase, EC 2.6.1.1, 2.6.1.23
   (2S,4R)-2-amino-4-hydroxypentanedioate + 2-Oxoglutarate ⇌ (2R)-2-hydroxy-4-oxopentanedioate + L-Glutamate  (cytosol)
   Genes: cgh:CGC50_03780